A KEGG organism pathway
Organism: Zonotrichia albicollis (white-throated sparrow) (Eukaryotes > Animals > Birds > Passeriformes) (part 3 of 11)
Derived from the reference map by orthology, which does not show that the pathway is active here.

[Reaction sequence 26]
Step 4: Dihydroceramide <=> N-Acylsphingosine. Dihydroceramide + 2 Ferrocytochrome b5 + Oxygen + 2 H+ <=> N-Acylsphingosine + 2 Ferricytochrome b5 + 2 H2O (R06519, EC 1.14.19.17). Catalysed by sphingolipid 4-desaturase/C4-monooxygenase: DEGS1 (102072480), DEGS2 (102073053).
Step 5: N-Acylsphingosine <=> Sphingosine. N-Acylsphingosine + H2O <=> Fatty acid + Sphingosine (R01494, EC 3.5.1.23). Catalysed by alkaline ceramidase: ACER2 (102072543), ACER1 (102075433); acid ceramidase: ASAH1 (102065751); neutral ceramidase: ASAH2 (102064891).

[Reaction sequence 27 (genes listed for only part of it)]
Step 1: Keratan sulfate <=> (Gal)2 (GlcNAc)2 (S)3. Reaction R07805. No gene is listed for this step.
Step 2: (Gal)2 (GlcNAc)2 (S)3 <=> (Gal)2 (GlcNAc)2 (S)2. G01945 + H2O <=> G01977 + Sulfate (R07806, EC 3.1.6.4). Catalysed by N-acetylgalactosamine-6-sulfatase: GALNS (102061073), GALNS (102069306).
Step 3: (Gal)2 (GlcNAc)2 (S)2 <=> (Gal)1 (GlcNAc)2 (S)2. G01977 + H2O <=> G13073 + D-Galactose (R07807, EC 3.2.1.23). Catalysed by beta-galactosidase: GLB1 (102074636).
Step 4: (Gal)1 (GlcNAc)2 (S)2 <=> (Gal)1 (GlcNAc)2 (S)1. G13073 + H2O <=> G13074 + Sulfate (R07808, EC 3.1.6.14). Catalysed by N-acetylglucosamine-6-sulfatase: GNS (102061819).
Step 5: (Gal)1 (GlcNAc)2 (S)1 <=> (Gal)1 (GlcNAc)1 (S)1. G13074 + H2O <=> G01391 + N-Acetyl-D-glucosamine (R07809, EC 3.2.1.52). Catalysed by hexosaminidase: HEXA (102060879), HEXB (102069171).
* Alternative to steps 4-5: (Gal)1 (GlcNAc)2 (S)2 <=> (Gal)1 (GlcNAc)1 (S)1. G13073 + H2O <=> G01391 + N-Acetyl-D-glucosamine 6-sulfate (R07810, EC 3.2.1.52). Catalysed by hexosaminidase: HEXA, HEXB.

[Reaction sequence 28]
Step 1: GTP <=> (8S)-3',8-Cyclo-7,8-dihydroguanosine 5'-triphosphate. GTP + S-Adenosyl-L-methionine + Reduced acceptor <=> (8S)-3',8-Cyclo-7,8-dihydroguanosine 5'-triphosphate + 5'-Deoxyadenosine + L-Methionine + Acceptor (R09394, EC 4.1.99.22). Catalysed by GTP 3',8-cyclase / cyclic pyranopterin monophosphate synthase: MOCS1 (102068740).
Step 2: (8S)-3',8-Cyclo-7,8-dihydroguanosine 5'-triphosphate <=> Precursor Z. (8S)-3',8-Cyclo-7,8-dihydroguanosine 5'-triphosphate + H2O <=> Precursor Z + Diphosphate (R11372, EC 4.6.1.17). Catalysed by GTP 3',8-cyclase / cyclic pyranopterin monophosphate synthase: MOCS1.
Step 3: Precursor Z <=> Molybdopterin. Precursor Z + 2 Thiocarboxy-[sulfur-carrier protein] <=> Molybdopterin + 2 Sulfur-carrier protein (R09395, EC 2.8.1.12). Catalysed by molybdopterin synthase catalytic subunit: 106629172.
Step 4: Molybdopterin <=> Adenylated molybdopterin. ATP + Molybdopterin <=> Diphosphate + Adenylated molybdopterin (R09726, EC 2.7.7.75). Catalysed by gephyrin: GPHN (102073046).
Step 5: Adenylated molybdopterin <=> Molybdoenzyme molybdenum cofactor. Adenylated molybdopterin + Molybdate <=> Molybdoenzyme molybdenum cofactor + AMP + H2O (R09735, EC 2.10.1.1). Catalysed by gephyrin: GPHN.

[Reaction sequence 29]
Step 1: GMP <=> Guanosine. GMP + H2O <=> Guanosine + Orthophosphate (R01227, EC 3.1.3.5). Catalysed by 5'-nucleotidase: NT5C1A, NT5M, NT5C1B, NT5C2, 102070592, NT5C; 5'-nucleotidase: NT5E.
Step 2: Guanosine <=> Guanine. Guanosine + Orthophosphate <=> Guanine + alpha-D-Ribose 1-phosphate (R02147, EC 2.4.2.1). Catalysed by purine-nucleoside phosphorylase: PNP; purine-nucleoside/S-methyl-5'-thioadenosine phosphorylase / adenosine deaminase: LACC1.
Step 3: Guanine <=> Xanthine. Guanine + H2O <=> Xanthine + Ammonia (R01676, EC 3.5.4.3). Catalysed by guanine deaminase: GDA (102073992).
Step 4: Xanthine <=> Urate. Reaction R02103 (XDH), as in step 7 of reaction sequence 9. Alternatively: Reaction R02107 (XDH), as in step 7 of reaction sequence 9.

[Reaction sequence 30 (genes listed for only part of it)]
Step 1: UDP-N-acetyl-alpha-D-glucosamine <=> N-Acetyl-D-mannosamine. UDP-N-acetyl-alpha-D-glucosamine + H2O <=> N-Acetyl-D-mannosamine + UDP (R00414, EC 3.2.1.183). Catalysed by bifunctional UDP-N-acetylglucosamine 2-epimerase / N-acetylmannosamine kinase: GNE (102065100).
Step 2: N-Acetyl-D-mannosamine <=> N-Acetyl-D-mannosamine 6-phosphate. ATP + N-Acetyl-D-mannosamine <=> ADP + N-Acetyl-D-mannosamine 6-phosphate (R02705, EC 2.7.1.60). Catalysed by bifunctional UDP-N-acetylglucosamine 2-epimerase / N-acetylmannosamine kinase: GNE.
Step 3: N-Acetyl-D-mannosamine 6-phosphate <=> N-Acetylneuraminate 9-phosphate. N-Acetylneuraminate 9-phosphate + Orthophosphate <=> N-Acetyl-D-mannosamine 6-phosphate + Phosphoenolpyruvate + H2O (R04435, EC 2.5.1.56, 2.5.1.57). Catalysed by sialic acid synthase: NANS (102065706).
Step 4: N-Acetylneuraminate 9-phosphate <=> N-Acetylneuraminate. N-Acetylneuraminate 9-phosphate + H2O <=> N-Acetylneuraminate + Orthophosphate (R01805, EC 3.1.3.29). Catalysed by N-acylneuraminate-9-phosphatase: NANP (102064626).
Step 5: N-Acetylneuraminate <=> CMP-N-acetylneuraminate. CTP + N-Acetylneuraminate <=> Diphosphate + CMP-N-acetylneuraminate (R01117, EC 2.7.7.43). Catalysed by N-acylneuraminate/3-deoxy-D-glycero-D-galacto-nononate cytidylyltransferase: CMAS (102069251).
Step 6: CMP-N-acetylneuraminate <=> CMP-N-glycoloylneuraminate. Reaction R01115. No gene is listed for this step.

[Reaction sequence 31]
Step 1: L-Tyrosine <=> 3-Iodo-L-tyrosine. Hydroiodic acid + 3-Iodo-L-tyrosine <=> Iodine + L-Tyrosine (R03539, EC 1.11.1.8). Catalysed by thyroid peroxidase: TPO (102067657).
Step 2: 3-Iodo-L-tyrosine <=> 3,5-Diiodo-L-tyrosine. Hydroiodic acid + 3,5-Diiodo-L-tyrosine <=> 3-Iodo-L-tyrosine + Iodine (R03973, EC 1.11.1.8). Catalysed by thyroid peroxidase: TPO.
Step 3: 3,5-Diiodo-L-tyrosine <=> Triiodothyronine. 3-Iodo-L-tyrosine + 3,5-Diiodo-L-tyrosine + Hydrogen peroxide <=> Triiodothyronine + Dehydroalanine + 2 H2O (R03953, EC 1.11.1.8). Catalysed by thyroid peroxidase: TPO.
Step 4: From the product of step 2: 3,5-Diiodo-L-tyrosine <=> Thyroxine. 2 3,5-Diiodo-L-tyrosine + Hydrogen peroxide <=> Thyroxine + Dehydroalanine + 2 H2O (R03208, EC 1.11.1.8). Catalysed by thyroid peroxidase: TPO.

[Reaction sequence 32]
Step 1: IMP <=> N6-(1,2-Dicarboxyethyl)-AMP. GTP + IMP + L-Aspartate <=> GDP + Orthophosphate + N6-(1,2-Dicarboxyethyl)-AMP (R01135, EC 6.3.4.4). Catalysed by adenylosuccinate synthase: ADSS1 (102070520), ADSS2 (102072073).
Step 2: N6-(1,2-Dicarboxyethyl)-AMP <=> AMP. N6-(1,2-Dicarboxyethyl)-AMP <=> Fumarate + AMP (R01083, EC 4.3.2.2). Catalysed by adenylosuccinate lyase: ADSL (102068697).
Step 3: AMP => ADP. ATP + AMP <=> 2 ADP (R00127, EC 2.7.4.3). Catalysed by adenylate kinase: AK2 (102061969), AK1 (102068820), AK4 (102069906), AK5 (102072817), AK8 (102073948), AK7 (102074526); adenylate kinase: AK6 (102062672); adenylate/nucleoside-diphosphate kinase: AK9. Alternatively: Nucleoside triphosphate + AMP <=> NDP + ADP (R00333, EC 2.7.4.10). Catalysed by nucleoside-triphosphate--adenylate kinase: AK3 (102063422).
Step 4: ADP <=> ATP. ATP + NDP <=> ADP + Nucleoside triphosphate (R00331, EC 2.7.4.6). Catalysed by nucleoside-diphosphate kinase: 102061231, 102061405, NME7, 102066627; adenylate/nucleoside-diphosphate kinase: AK9.

[Reaction sequence 33]
Step 1: 1-Phosphatidyl-D-myo-inositol <=> 1-Phosphatidyl-1D-myo-inositol 4-phosphate. ATP + 1-Phosphatidyl-D-myo-inositol <=> ADP + 1-Phosphatidyl-1D-myo-inositol 4-phosphate (R03361, EC 2.7.1.67). Catalysed by phosphatidylinositol 4-kinase A: PI4KA (102066019); phosphatidylinositol 4-kinase type 2: PI4K2A (102064730), PI4K2B (102069876).
Step 2: 1-Phosphatidyl-1D-myo-inositol 4-phosphate <=> 1-Phosphatidyl-D-myo-inositol 4,5-bisphosphate. ATP + 1-Phosphatidyl-1D-myo-inositol 4-phosphate <=> ADP + 1-Phosphatidyl-D-myo-inositol 4,5-bisphosphate (R03469, EC 2.7.1.68). Catalysed by 1-phosphatidylinositol-4-phosphate 5-kinase: PIP5K1C (102062031), PIP5K1B (102074488).
Step 3: 1-Phosphatidyl-D-myo-inositol 4,5-bisphosphate <=> D-myo-Inositol 1,4,5-trisphosphate. 1-Phosphatidyl-D-myo-inositol 4,5-bisphosphate + H2O <=> D-myo-Inositol 1,4,5-trisphosphate + 1,2-Diacyl-sn-glycerol (R03435, EC 3.1.4.11). Catalysed by phosphatidylinositol phospholipase C, gamma-1: PLCG1 (102063253), 102070810; phosphatidylinositol phospholipase C, delta: PLCD4 (102064179), PLCD1 (102069112), PLCD3 (102072746); phosphatidylinositol phospholipase C, beta: PLCB4 (102062889), PLCB1 (102069763), PLCB2 (102071139); phosphatidylinositol phospholipase C, gamma-2: PLCG2 (102064935); phosphatidylinositol phospholipase C, epsilon: PLCE1 (102067769); phosphatidylinositol phospholipase C, zeta: PLCZ1 (102065880); phosphatidylinositol phospholipase C, eta: PLCH1 (102067812), PLCH2 (102072315).
Step 4: D-myo-Inositol 1,4,5-trisphosphate <=> 1D-myo-Inositol 1,3,4,5-tetrakisphosphate. ATP + D-myo-Inositol 1,4,5-trisphosphate <=> ADP + 1D-myo-Inositol 1,3,4,5-tetrakisphosphate (R03433, EC 2.7.1.127). Catalysed by 1D-myo-inositol-triphosphate 3-kinase: ITPKB (102064247), ITPKA (102074754).

[Reaction sequence 34 (genes listed for only part of it)]
Step 1: L-Histidine <=> Urocanate. L-Histidine <=> Urocanate + Ammonia (R01168, EC 4.3.1.3). Catalysed by histidine ammonia-lyase: HAL (102066110).
Step 2: Urocanate <=> 4-Imidazolone-5-propanoate. 4-Imidazolone-5-propanoate <=> Urocanate + H2O (R02914, EC 4.2.1.49). Catalysed by urocanate hydratase: UROC1 (102066245).
Step 3: 4-Imidazolone-5-propanoate <=> N-Formimino-L-glutamate. 4-Imidazolone-5-propanoate + H2O <=> N-Formimino-L-glutamate (R02288, EC 3.5.2.7). Catalysed by imidazolonepropionase: AMDHD1 (102065929).
Step 4: N-Formimino-L-glutamate <=> N-Formyl-L-glutamate. Reaction R02286. No gene is listed for this step.
Step 5: N-Formyl-L-glutamate <=> L-Glutamate. Reaction R00525. No gene is listed for this step.
* Alternative to steps 4-5: N-Formimino-L-glutamate <=> L-Glutamate. 5-Formiminotetrahydrofolate + L-Glutamate <=> Tetrahydrofolate + N-Formimino-L-glutamate (R02287, EC 2.1.2.5). Catalysed by glutamate formiminotransferase / formiminotetrahydrofolate cyclodeaminase: FTCD (102073555).

[Reaction sequence 35]
Step 1: Glycine + Lipoylprotein <=> [Protein]-S8-aminomethyldihydrolipoyllysine + CO2 (R03425, EC 1.4.4.2). Catalysed by glycine cleavage system P protein (glycine dehydrogenase): GLDC (102073237).
Step 2: [Protein]-S8-aminomethyldihydrolipoyllysine + Tetrahydrofolate <=> Dihydrolipoylprotein + 5,10-Methylenetetrahydrofolate + Ammonia (R04125, EC 2.1.2.10). Catalysed by glycine cleavage system T protein (aminomethyltransferase): AMT (102060435).
Step 3: Dihydrolipoylprotein <=> Lipoylprotein. Dihydrolipoylprotein + NAD+ <=> Lipoylprotein + NADH + H+ (R03815, EC 1.8.1.4). Catalysed by dihydrolipoyl dehydrogenase: DLD (102071694).
Step 4: From the substrate of step 2: Glycine + Tetrahydrofolate <=> Ammonia + 5,10-Methylenetetrahydrofolate. Glycine + Tetrahydrofolate + NAD+ <=> 5,10-Methylenetetrahydrofolate + Ammonia + CO2 + NADH + H+ (R01221, EC 1.4.1.27). Catalysed by glycine cleavage system P protein (glycine dehydrogenase): GLDC; dihydrolipoyl dehydrogenase: DLD; glycine cleavage system T protein (aminomethyltransferase): AMT; glycine cleavage system H protein: GCSH (102064310).

[Reaction sequence 36]
Step 1: D-Galactose <=> alpha-D-Galactose (R10619, EC 5.1.3.3). Catalysed by aldose 1-epimerase: GALM (102070066).
Step 2: alpha-D-Galactose <=> alpha-D-Galactose 1-phosphate. ATP + alpha-D-Galactose <=> ADP + alpha-D-Galactose 1-phosphate (R01092, EC 2.7.1.6). Catalysed by galactokinase: GALK1 (102066269).
Step 3: alpha-D-Galactose 1-phosphate + UDP-glucose <=> UDP-alpha-D-galactose + D-Glucose 1-phosphate. UDP-glucose + alpha-D-Galactose 1-phosphate <=> D-Glucose 1-phosphate + UDP-alpha-D-galactose (R00955, EC 2.7.7.12). Catalysed by UDPglucose--hexose-1-phosphate uridylyltransferase: GALT (102063257).
Step 4: UDP-alpha-D-galactose <=> UDP-glucose. UDP-glucose <=> UDP-alpha-D-galactose (R00291, EC 5.1.3.2). Catalysed by UDP-glucose 4-epimerase: GALE (113460220).

[Reaction sequence 37]
Step 1: N-Acylsphingosine <=> Galactosylceramide. UDP-alpha-D-galactose + N-Acylsphingosine <=> UDP + Galactosylceramide (R01500, EC 2.4.1.47). Catalysed by ceramide galactosyltransferase: UGT8 (102062618), 102066639.
Step 2: Galactosylceramide <=> Sulfatide. 3'-Phosphoadenylyl sulfate + Galactosylceramide <=> Adenosine 3',5'-bisphosphate + Sulfatide (R04017, EC 2.8.2.11). Catalysed by galactosylceramide sulfotransferase: GAL3ST1 (102064040).
Step 3: New starting compound: 1-Alkyl-2-acylglycerol <=> Galactosyl-1-alkyl-2-acylglycerol. 1-Alkyl-2-acylglycerol + UDP-alpha-D-galactose <=> Galactosyl-1-alkyl-2-acylglycerol + UDP (R10804, EC 2.4.1.47). Catalysed by ceramide galactosyltransferase: UGT8, 102066639.
Step 4: Galactosyl-1-alkyl-2-acylglycerol <=> Seminolipid. 3'-Phosphoadenylyl sulfate + Galactosyl-1-alkyl-2-acylglycerol <=> Adenosine 3',5'-bisphosphate + Seminolipid (R10805, EC 2.8.2.11). Catalysed by galactosylceramide sulfotransferase: GAL3ST1.

[Reaction sequence 38 (genes listed for only part of it)]
Step 1: Dermatan sulfate <=> (GalNAc)2 (GlcA)1 (LIdoA)1 (S)3. Reaction R07820. No gene is listed for this step.
Step 2: (GalNAc)2 (GlcA)1 (LIdoA)1 (S)3 <=> (GalNAc)2 (GlcA)1 (LIdoA)1 (S)2. G13041 + H2O <=> G13042 + Sulfate (R07821, EC 3.1.6.13). Catalysed by iduronate 2-sulfatase: IDS (102065825).
Step 3: (GalNAc)2 (GlcA)1 (LIdoA)1 (S)2 <=> (GalNAc)2 (GlcA)1 (S)2. G13042 + H2O <=> G12336 + L-Iduronic acid (R07822, EC 3.2.1.76). Catalysed by L-iduronidase: IDUA (102067782).
Step 4: (GalNAc)2 (GlcA)1 (S)2 <=> (GalNAc)2 (GlcA)1 (S)1. G12336 + H2O <=> G13043 + Sulfate (R07823, EC 3.1.6.12). Catalysed by arylsulfatase B: ARSB (102071314).
Step 5: (GalNAc)2 (GlcA)1 (S)1 <=> DWA-2. G13043 + H2O <=> DWA-2 + N-Acetylgalactosamine (R07824, EC 3.2.1.35). Catalysed by hyaluronoglucosaminidase: 102063403, HYAL3 (102064181), SPAM1 (102065026), HYAL2 (102070233), HYAL1 (102071824).

[Reaction sequence 39]
Step 1: Acetyl-CoA <=> Malonyl-CoA. ATP + Acetyl-CoA + HCO3- <=> ADP + Orthophosphate + Malonyl-CoA (R00742, EC 6.4.1.2). Catalysed by acetyl-CoA carboxylase / biotin carboxylase 2: ACACB (102071196); acetyl-CoA carboxylase / biotin carboxylase 1: ACACA (102072847).
Step 2: Malonyl-CoA <=> Malonyl-[acyl-carrier protein]. Malonyl-CoA + Acyl-carrier protein <=> CoA + Malonyl-[acyl-carrier protein] (R01626, EC 2.3.1.39, 2.3.1.85). Catalysed by [acyl-carrier-protein] S-malonyltransferase: MCAT (102073550); fatty acid synthase, animal type: FASN.
Step 3: From the substrate of step 1: Acetyl-CoA <=> Acetyl-[acyl-carrier protein]. Acetyl-CoA + Acyl-carrier protein <=> CoA + Acetyl-[acyl-carrier protein] (R01624, EC 2.3.1.85). Catalysed by fatty acid synthase, animal type: FASN.
Step 4: Acetyl-[acyl-carrier protein] + Malonyl-[acyl-carrier protein] <=> Acetoacetyl-[acp]. Reaction R04355 (FASN, OXSM), as in step 1 of reaction sequence 1.

[Reaction sequence 40]
Step 1: sn-Glycerol 3-phosphate <=> 1-Acyl-sn-glycerol 3-phosphate. sn-Glycerol 3-phosphate + Acyl-CoA <=> 1-Acyl-sn-glycerol 3-phosphate + CoA (R00851, EC 2.3.1.15). Catalysed by glycerol-3-phosphate O-acyltransferase 1/2: GPAM (102063400), 102074378; glycerol-3-phosphate O-acyltransferase 3/4: 102066653, GPAT3 (102066841), GPAT4 (102071377).
Step 2: 1-Acyl-sn-glycerol 3-phosphate <=> Phosphatidate. Phosphatidate + CoA <=> 1-Acyl-sn-glycerol 3-phosphate + Acyl-CoA (R02241, EC 2.3.1.51). Catalysed by lysophosphatidate acyltransferase: 102063740, AGPAT2 (102069652), AGPAT1 (102074258); lysocardiolipin and lysophospholipid acyltransferase: LCLAT1 (102065974); lysophospholipid acyltransferase 1/2: MBOAT1 (102061193), MBOAT2 (102066959); lysophosphatidic acid acyltransferase / lysophosphatidylinositol acyltransferase: AGPAT3 (102070475), AGPAT4 (102074715); lysophosphatidiate acyltransferase: AGPAT5 (102062448).
Step 3: Phosphatidate <=> 1,2-Diacyl-sn-glycerol. Phosphatidate + H2O <=> 1,2-Diacyl-sn-glycerol + Orthophosphate (R02239, EC 3.1.3.4). Catalysed by phospholipid phosphatase: PLPP3 (102063643), PLPP1 (102068520), PLPP2 (102068912); phosphatidate phosphatase LPIN: LPIN1 (102063551), LPIN3 (102063601), LPIN2 (102074648).
Step 4: 1,2-Diacyl-sn-glycerol <=> Triacylglycerol. Triacylglycerol + CoA <=> 1,2-Diacyl-sn-glycerol + Acyl-CoA (R02251, EC 2.3.1.20). Catalysed by diacylglycerol O-acyltransferase 2: DGAT2 (102067962).

[Reaction sequence 41]
Step 1: D-Fructose 6-phosphate <=> D-Glucosamine 6-phosphate. L-Glutamine + D-Fructose 6-phosphate <=> L-Glutamate + D-Glucosamine 6-phosphate (R00768, EC 2.6.1.16). Catalysed by glutamine---fructose-6-phosphate transaminase (isomerizing): GFPT1 (102067636), GFPT2 (102069403).
Step 2: D-Glucosamine 6-phosphate <=> N-Acetyl-D-glucosamine 6-phosphate. Acetyl-CoA + D-Glucosamine 6-phosphate <=> CoA + N-Acetyl-D-glucosamine 6-phosphate (R02058, EC 2.3.1.4). Catalysed by glucosamine-phosphate N-acetyltransferase: GNPNAT1 (102069207).
Step 3: N-Acetyl-D-glucosamine 6-phosphate <=> N-Acetyl-alpha-D-glucosamine 1-phosphate (R08193, EC 5.4.2.3). Catalysed by phosphoacetylglucosamine mutase: PGM3 (102070000).
Step 4: N-Acetyl-alpha-D-glucosamine 1-phosphate <=> UDP-N-acetyl-alpha-D-glucosamine. UTP + N-Acetyl-alpha-D-glucosamine 1-phosphate <=> Diphosphate + UDP-N-acetyl-alpha-D-glucosamine (R00416, EC 2.7.7.23). Catalysed by UDP-N-acetylglucosamine/UDP-N-acetylgalactosamine diphosphorylase: UAP1L1 (102067089), UAP1 (102069473).

[Reaction sequence 42]
Step 1: L-Ornithine <=> L-Glutamate 5-semialdehyde. L-Ornithine + 2-Oxoglutarate <=> L-Glutamate 5-semialdehyde + L-Glutamate (R00667, EC 2.6.1.13). Catalysed by ornithine--oxo-acid transaminase: OAT (102061057).
Step 2: L-Glutamate 5-semialdehyde <=> (S)-1-Pyrroline-5-carboxylate. L-Glutamate 5-semialdehyde <=> (S)-1-Pyrroline-5-carboxylate + H2O (R03314). Non-enzymatic.
Step 3: (S)-1-Pyrroline-5-carboxylate <=> L-Proline. L-Proline + NAD+ <=> (S)-1-Pyrroline-5-carboxylate + NADH + H+ (R01248, EC 1.5.1.2). Catalysed by pyrroline-5-carboxylate reductase: PYCR3 (102070754), PYCR1 (102072323). Alternatively: L-Proline + NADP+ <=> (S)-1-Pyrroline-5-carboxylate + NADPH + H+ (R01251, EC 1.5.1.2). Catalysed by pyrroline-5-carboxylate reductase: PYCR3, PYCR1.
Step 4: L-Proline <=> (S)-1-Pyrroline-5-carboxylate. L-Proline + Quinone <=> (S)-1-Pyrroline-5-carboxylate + Hydroquinone (R01253, EC 1.5.5.2). Catalysed by proline dehydrogenase: PRODH (102073317).

[Reaction sequence 43]
Step 1: 3-Phospho-D-glycerate <=> 3-Phosphonooxypyruvate. 3-Phospho-D-glycerate + NAD+ <=> 3-Phosphonooxypyruvate + NADH + H+ (R01513, EC 1.1.1.95). Catalysed by D-3-phosphoglycerate dehydrogenase / 2-oxoglutarate reductase: PHGDH (102072433).
Step 2: 3-Phosphonooxypyruvate <=> O-Phospho-L-serine. O-Phospho-L-serine + 2-Oxoglutarate <=> 3-Phosphonooxypyruvate + L-Glutamate (R04173, EC 2.6.1.52). Catalysed by phosphoserine aminotransferase: PSAT1 (102072151).
Step 3: O-Phospho-L-serine <=> L-Serine. O-Phospho-L-serine + H2O <=> L-Serine + Orthophosphate (R00582, EC 3.1.3.3). Catalysed by phosphoserine phosphatase: PSPH (102073558).

[Reaction sequence 44]
Step 1: L-Glutamate <=> 4-Aminobutanoate. L-Glutamate <=> 4-Aminobutanoate + CO2 (R00261, EC 4.1.1.15). Catalysed by glutamate decarboxylase: GAD1 (102066471), GAD2 (102067640).
Step 2: 4-Aminobutanoate <=> Succinate semialdehyde. 4-Aminobutanoate + 2-Oxoglutarate <=> Succinate semialdehyde + L-Glutamate (R01648, EC 2.6.1.19). Catalysed by 4-aminobutyrate aminotransferase / (S)-3-amino-2-methylpropionate transaminase: ABAT (102074832).
Step 3: Succinate semialdehyde <=> Succinate. Succinate semialdehyde + NAD+ + H2O <=> Succinate + NADH + H+ (R00713, EC 1.2.1.24). Catalysed by succinate-semialdehyde dehydrogenase: ALDH5A1 (102061875).

[Reaction sequence 45 (genes listed for only part of it)]
Step 1: L-Methionine <=> S-Adenosyl-L-methionine. Orthophosphate + Diphosphate + S-Adenosyl-L-methionine <=> ATP + L-Methionine + H2O (R00177, EC 2.5.1.6). Catalysed by S-adenosylmethionine synthetase: MAT1A (102069143), MAT2B (102074274).
Step 2: S-Adenosyl-L-methionine <=> S-Adenosyl-L-homocysteine. Reaction R04858. No gene is listed for this step.
Step 3: S-Adenosyl-L-homocysteine <=> L-Homocysteine. S-Adenosyl-L-homocysteine + H2O <=> Adenosine + L-Homocysteine (R00192, EC 3.13.2.1). Catalysed by adenosylhomocysteinase: AHCYL1 (102064959), AHCYL2 (102066516), AHCY (102067750).
Step 4: L-Serine + L-Homocysteine <=> L-Cystathionine. L-Serine + L-Homocysteine <=> L-Cystathionine + H2O (R01290, EC 4.2.1.22). Catalysed by cystathionine beta-synthase: 102060872, 102068456.

[Reaction sequence 46]
Step 1: 1D-myo-Inositol 1,3,4-trisphosphate <=> 1D-myo-Inositol 1,3,4,6-tetrakisphosphate. ATP + 1D-myo-Inositol 1,3,4-trisphosphate <=> ADP + 1D-myo-Inositol 1,3,4,6-tetrakisphosphate (R03429, EC 2.7.1.159). Catalysed by inositol-1,3,4-trisphosphate 5/6-kinase / inositol-tetrakisphosphate 1-kinase: ITPK1 (102065748).
Step 2: 1D-myo-Inositol 1,3,4,6-tetrakisphosphate <=> 1D-myo-Inositol 1,3,4,5,6-pentakisphosphate. ATP + 1D-myo-Inositol 1,3,4,6-tetrakisphosphate <=> ADP + 1D-myo-Inositol 1,3,4,5,6-pentakisphosphate (R03478, EC 2.7.1.140). Catalysed by inositol-polyphosphate multikinase: IPMK (102075298).
Step 3: 1D-myo-Inositol 1,3,4,5,6-pentakisphosphate <=> Phytic acid. Phytic acid + ADP <=> 1D-myo-Inositol 1,3,4,5,6-pentakisphosphate + ATP (R05202, EC 2.7.1.158). Catalysed by inositol-pentakisphosphate 2-kinase: IPPK (102072525).

[Reaction sequence 47]
Step 1: (Gal)2 (GlcA)1 (Xyl)1 (Ser)1 <=> (Gal)2 (GalNAc)1 (GlcA)1 (Xyl)1 (Ser)1. UDP-N-acetyl-D-galactosamine + G00157 <=> UDP + G00158 (R05929, EC 2.4.1.174). Catalysed by chondroitin sulfate N-acetylgalactosaminyltransferase 1/2: CSGALNACT1 (102062833), CSGALNACT2 (102068072).
Step 2: (Gal)2 (GalNAc)1 (GlcA)1 (Xyl)1 (Ser)1 <=> (Gal)2 (GalNAc)1 (GlcA)2 (Xyl)1 (Ser)1. UDP-D-glucuronate + G00158 <=> UDP + G00159 (R05931, EC 2.4.1.226). Catalysed by chondroitin polymerizing factor: CHPF (102069696); chondroitin polymerizing factor 2: CHPF2 (102061690); chondroitin sulfate synthase: CHSY1 (102067357), CHSY3 (102072652).
Step 3: (Gal)2 (GalNAc)1 (GlcA)2 (Xyl)1 (Ser)1 <=> (Gal)2 (GalNAc)2 (GlcA)2 (Xyl)1 (Ser)1. UDP-N-acetyl-D-galactosamine + G00159 <=> UDP + G00160 (R05932, EC 2.4.1.175). Catalysed by chondroitin polymerizing factor: CHPF; chondroitin sulfate synthase: CHSY1, CHSY3.

[Reaction sequence 48]
Step 1: (Gal)2 (GlcA)1 (Xyl)1 (Ser)1 <=> (Gal)2 (GlcA)1 (GlcNAc)1 (Xyl)1 (Ser)1. UDP-N-acetyl-D-glucosamine + G00157 <=> UDP + G00162 (R05930, EC 2.4.1.223). Catalysed by alpha-1,4-N-acetylglucosaminyltransferase EXTL2: EXTL2 (102067303); alpha-1,4-N-acetylglucosaminyltransferase EXTL3: EXTL3 (102071380).
Step 2: (Gal)2 (GlcA)1 (GlcNAc)1 (Xyl)1 (Ser)1 <=> (Gal)2 (GlcA)2 (GlcNAc)1 (Xyl)1 (Ser)1. UDP-D-glucuronate + G00162 <=> UDP + G00163 (R05935, EC 2.4.1.225). Catalysed by glucuronyl/N-acetylglucosaminyl transferase EXT1: EXT1 (102067827); glucuronyl/N-acetylglucosaminyl transferase EXT2: EXT2 (102062154).
Step 3: (Gal)2 (GlcA)2 (GlcNAc)1 (Xyl)1 (Ser)1 <=> (Gal)2 (GlcA)2 (GlcNAc)2 (Xyl)1 (Ser)1. UDP-N-acetyl-D-glucosamine + G00163 <=> UDP + G00164 (R05936, EC 2.4.1.224). Catalysed by alpha-1,4-N-acetylglucosaminyltransferase EXTL3: EXTL3.

[Reaction sequence 49]
Step 1: L-Arginine <=> Guanidinoacetate. L-Arginine + Glycine <=> L-Ornithine + Guanidinoacetate (R00565, EC 2.1.4.1). Catalysed by glycine amidinotransferase: GATM (102071051).
Step 2: Guanidinoacetate <=> Creatine. S-Adenosyl-L-methionine + Guanidinoacetate <=> S-Adenosyl-L-homocysteine + Creatine (R01883, EC 2.1.1.2). Catalysed by guanidinoacetate N-methyltransferase: GAMT (102070095).
Step 3: Creatine <=> Phosphocreatine. ATP + Creatine <=> ADP + Phosphocreatine (R01881, EC 2.7.3.2). Catalysed by creatine kinase: CKMT2 (102063565), CKB (102066001), CKMT1A (102070396).
Step 4: Phosphocreatine <=> Creatinine. Phosphocreatine <=> Creatinine + Orthophosphate (R07420). Non-enzymatic.

[Reaction sequence 50]
Step 1: L-Glutamate <=> L-Glutamyl 5-phosphate. ATP + L-Glutamate <=> ADP + L-Glutamyl 5-phosphate (R00239, EC 2.7.2.11). Catalysed by delta-1-pyrroline-5-carboxylate synthetase: ALDH18A1 (102071980).
Step 2: L-Glutamyl 5-phosphate <=> L-Glutamate 5-semialdehyde. L-Glutamate 5-semialdehyde + Orthophosphate + NADP+ <=> L-Glutamyl 5-phosphate + NADPH + H+ (R03313, EC 1.2.1.41). Catalysed by delta-1-pyrroline-5-carboxylate synthetase: ALDH18A1.
Step 3: L-Glutamate 5-semialdehyde <=> (S)-1-Pyrroline-5-carboxylate. L-Glutamate 5-semialdehyde <=> (S)-1-Pyrroline-5-carboxylate + H2O (R03314). Non-enzymatic.
Step 4: (S)-1-Pyrroline-5-carboxylate <=> L-Proline. Reaction R01251 (PYCR3, PYCR1), as in step 3 of reaction sequence 42.

[Reaction sequence 51]
Step 1: Triacylglycerol <=> 1,2-Diacyl-sn-glycerol. Triacylglycerol + H2O <=> 1,2-Diacyl-sn-glycerol + Fatty acid (R02250, EC 3.1.1.3). Catalysed by bile salt-stimulated lipase: CEL (102073773); pancreatic triacylglycerol lipase: 102062180; pancreatic lipase-related protein 3: 102062016, 102068392; patatin-like phospholipase domain-containing protein 2: PNPLA2 (102068522), 102072203; hepatic triacylglycerol lipase: LIPC (102062591); endothelial lipase: LIPG (102070901).
Step 2: 1,2-Diacyl-sn-glycerol <=> 1-Acylglycerol. 1,2-Diacyl-sn-glycerol + H2O <=> 1-Acylglycerol + Fatty acid (R02687, EC 3.1.1.3). Catalysed by bile salt-stimulated lipase: CEL; pancreatic triacylglycerol lipase: 102062180; pancreatic lipase-related protein 3: 102062016, 102068392; patatin-like phospholipase domain-containing protein 2: PNPLA2, 102072203; hepatic triacylglycerol lipase: LIPC; endothelial lipase: LIPG.
Step 3: 1-Acylglycerol <=> Glycerol. 1-Acylglycerol + H2O <=> Glycerol + Fatty acid (R01351, EC 3.1.1.23). Catalysed by acylglycerol lipase: MGLL (102068927).

[Reaction sequence 52]
Step 1: Propanoyl-CoA <=> (S)-Methylmalonyl-CoA. ATP + Propanoyl-CoA + HCO3- <=> ADP + Orthophosphate + (S)-Methylmalonyl-CoA (R01859, EC 6.4.1.3). Catalysed by propionyl-CoA carboxylase alpha subunit: PCCA (102074830); propionyl-CoA carboxylase beta subunit: PCCB (102062602).
Step 2: (S)-Methylmalonyl-CoA <=> (R)-Methylmalonyl-CoA. (R)-Methylmalonyl-CoA <=> (S)-Methylmalonyl-CoA (R02765, EC 5.1.99.1). Catalysed by methylmalonyl-CoA/ethylmalonyl-CoA epimerase: MCEE (102060687).
Step 3: (R)-Methylmalonyl-CoA <=> Succinyl-CoA (R00833, EC 5.4.99.2). Catalysed by methylmalonyl-CoA mutase: MMUT (102065229).

[Reaction sequence 53]
Step 1: alpha-D-Glucose <=> alpha-D-Glucose 6-phosphate. Reaction R01786 (HKDC1, HK1, HK3, 102075049, GCK), as in step 1 of reaction sequence 6.
Step 2: alpha-D-Glucose 6-phosphate <=> D-Glucose 1-phosphate. D-Glucose 1-phosphate <=> alpha-D-Glucose 6-phosphate (R00959, EC 5.4.2.2). Catalysed by phosphoglucomutase: PGM1 (102067557); phosphoglucomutase / phosphopentomutase: PGM2 (102073195).
Step 3: D-Glucose 1-phosphate <=> UDP-glucose. UTP + D-Glucose 1-phosphate <=> Diphosphate + UDP-glucose (R00289, EC 2.7.7.9). Catalysed by UTP--glucose-1-phosphate uridylyltransferase: UGP2 (102074544).

[Reaction sequence 54]
Step 1: Choline <=> Betaine aldehyde. Choline + Acceptor <=> Betaine aldehyde + Reduced acceptor (R01025, EC 1.1.99.1). Catalysed by choline dehydrogenase: CHDH (102062168).
Step 2: Betaine aldehyde <=> Betaine. Betaine aldehyde + NAD+ + H2O <=> Betaine + NADH + 2 H+ (R02565, EC 1.2.1.8). Catalysed by aldehyde dehydrogenase family 7 member A1: ALDH7A1 (102066920). Alternatively: Betaine aldehyde + NADP+ + H2O <=> Betaine + NADPH + 2 H+ (R02566, EC 1.2.1.8). Catalysed by aldehyde dehydrogenase family 7 member A1: ALDH7A1.

[Reaction sequence 55]
Step 1: Lactosylceramide <=> GM3. CMP-N-acetylneuraminate + Lactosylceramide <=> CMP + GM3 (R05937, EC 2.4.3.9). Catalysed by lactosylceramide alpha-2,3-sialyltransferase (sialyltransferase 9): ST3GAL5 (102071310).
Step 2: GM3 <=> GD3. CMP-N-acetylneuraminate + GM3 <=> CMP + GD3 (R05940, EC 2.4.3.8). Catalysed by alpha-N-acetylneuraminate alpha-2,8-sialyltransferase (sialyltransferase 8A): ST8SIA1 (102064143).
Step 3: GD3 <=> GT3. CMP-N-acetylneuraminate + GD3 <=> CMP + GT3 (R05947, EC 2.4.3.8). Catalysed by alpha-N-acetyl-neuraminate alpha-2,8-sialyltransferase (sialyltransferase 8E): ST8SIA5 (102067978); alpha-N-acetylneuraminate alpha-2,8-sialyltransferase (sialyltransferase 8A): ST8SIA1.

[Reaction sequence 56]
Step 1: Choline <=> Choline phosphate. ATP + Choline <=> ADP + Choline phosphate (R01021, EC 2.7.1.32). Catalysed by choline/ethanolamine kinase: CHKA (102071312).
Step 2: Choline phosphate <=> CDP-choline. CTP + Choline phosphate <=> Diphosphate + CDP-choline (R01890, EC 2.7.7.15). Catalysed by choline-phosphate cytidylyltransferase: PCYT1A (102072708), PCYT1B (102074646).
Step 3: CDP-choline <=> Phosphatidylcholine. CDP-choline + 1,2-Diacyl-sn-glycerol <=> CMP + Phosphatidylcholine (R01321, EC 2.7.8.2). Catalysed by diacylglycerol cholinephosphotransferase: CHPT1 (102071877); choline/ethanolamine phosphotransferase: CEPT1 (102064082).

[Reaction sequence 57]
Step 1: Phosphatidylethanolamine <=> Phosphatidyl-N-methylethanolamine. S-Adenosyl-L-methionine + Phosphatidylethanolamine <=> S-Adenosyl-L-homocysteine + Phosphatidyl-N-methylethanolamine (R02056, EC 2.1.1.17). Catalysed by phosphatidylethanolamine/phosphatidyl-N-methylethanolamine N-methyltransferase: PEMT (102071652).
Step 2: Phosphatidyl-N-methylethanolamine <=> Phosphatidyl-N-dimethylethanolamine. S-Adenosyl-L-methionine + Phosphatidyl-N-methylethanolamine <=> S-Adenosyl-L-homocysteine + Phosphatidyl-N-dimethylethanolamine (R03424, EC 2.1.1.71). Catalysed by phosphatidylethanolamine/phosphatidyl-N-methylethanolamine N-methyltransferase: PEMT.
Step 3: Phosphatidyl-N-dimethylethanolamine <=> Phosphatidylcholine. S-Adenosyl-L-methionine + Phosphatidyl-N-dimethylethanolamine <=> S-Adenosyl-L-homocysteine + Phosphatidylcholine (R01320, EC 2.1.1.71). Catalysed by phosphatidylethanolamine/phosphatidyl-N-methylethanolamine N-methyltransferase: PEMT.

[Reaction sequence 58]
Step 1: Ethanolamine <=> Ethanolamine phosphate. ATP + Ethanolamine <=> ADP + Ethanolamine phosphate (R01468, EC 2.7.1.82). Catalysed by ethanolamine kinase: ETNK1 (102063789); choline/ethanolamine kinase: CHKA.
Step 2: Ethanolamine phosphate <=> CDP-ethanolamine. CTP + Ethanolamine phosphate <=> Diphosphate + CDP-ethanolamine (R02038, EC 2.7.7.14). Catalysed by ethanolamine-phosphate cytidylyltransferase: PCYT2 (102067394).
Step 3: CDP-ethanolamine <=> Phosphatidylethanolamine. CDP-ethanolamine + 1,2-Diacyl-sn-glycerol <=> CMP + Phosphatidylethanolamine (R02057, EC 2.7.8.1). Catalysed by ethanolaminephosphotransferase: 102065320, SELENOI (102070680); choline/ethanolamine phosphotransferase: CEPT1.

[Reaction sequence 59 (genes listed for only part of it)]
Step 1: D-Glucose 1-phosphate <=> UDP-glucose. Reaction R00289 (UGP2), as in step 3 of reaction sequence 53.
Step 2: UDP-glucose <=> Amylose. UDP-glucose + Amylose <=> UDP + Amylose (R00292, EC 2.4.1.11). Catalysed by glycogen synthase: GYS2 (102068402); glycogenin: GYG1 (102060527), GYG2 (102068628).
Step 3: From the substrate of step 1: D-Glucose 1-phosphate <=> ADP-glucose. Reaction R00948. No gene is listed for this step.
Step 4: ADP-glucose <=> Amylose. Reaction R02421. No gene is listed for this step.
Step 5: Amylose <=> Starch (R02110, EC 2.4.1.18). Catalysed by 1,4-alpha-glucan branching enzyme: GBE1 (102074121).

[Reaction sequence 60]
Step 1: Betaine <=> N,N-Dimethylglycine. Betaine + L-Homocysteine <=> N,N-Dimethylglycine + L-Methionine (R02821, EC 2.1.1.5). Catalysed by betaine-homocysteine S-methyltransferase: 102071668.
Step 2: N,N-Dimethylglycine <=> Sarcosine. N,N-Dimethylglycine + Tetrahydrofolate + Electron-transferring flavoprotein <=> Sarcosine + 5,10-Methylenetetrahydrofolate + Reduced electron-transferring flavoprotein (R01565, EC 1.5.8.4). Catalysed by dimethylglycine dehydrogenase: DMGDH (102071490).
Step 3: Sarcosine <=> Glycine. Sarcosine + Tetrahydrofolate + Electron-transferring flavoprotein <=> Glycine + 5,10-Methylenetetrahydrofolate + Reduced electron-transferring flavoprotein (R00611, EC 1.5.8.3). Catalysed by sarcosine dehydrogenase: SARDH (102072207).

[Reaction sequence 61]
Step 1: D-Mannose <=> D-Mannose 6-phosphate. ATP + D-Mannose <=> ADP + D-Mannose 6-phosphate (R01326, EC 2.7.1.1). Catalysed by hexokinase: HKDC1, HK1, HK3, 102075049.
Step 2: D-Mannose 6-phosphate <=> D-Mannose 1-phosphate (R01818, EC 5.4.2.8). Catalysed by phosphomannomutase: PMM2 (102071945), PMM1 (102073239).
Step 3: D-Mannose 1-phosphate <=> GDP-mannose. GTP + D-Mannose 1-phosphate <=> Diphosphate + GDP-mannose (R00885, EC 2.7.7.13). Catalysed by mannose-1-phosphate guanylyltransferase: GMPPA (102069155), GMPPB (102072183).

[Reaction sequence 62 (genes listed for only part of it)]
Step 1: Putrescine <=> N-Acetylputrescine. Reaction R01156. No gene is listed for this step.
Step 2: N-Acetylputrescine <=> N4-Acetylaminobutanal. N-Acetylputrescine + H2O + Oxygen <=> N4-Acetylaminobutanal + Ammonia + Hydrogen peroxide (R04025, EC 1.4.3.4). Catalysed by monoamine oxidase: MAOB (102072537), 102072722.

This pathway is Metabolic pathways - Zonotrichia albicollis (white-throated sparrow).
KEGG pathway zab01100
